Sulfur cycle - Staphylococcus aureus subsp. aureus FDAARGOS_5
KEGG pathway sauf01320
Organism: Staphylococcus aureus subsp. aureus FDAARGOS_5 (Prokaryotes > Bacteria > Bacilli > Staphylococcus)
Derived from the reference map by orthology, which does not show that the pathway is active here.
Class: Pathway map

Sulfur is one of the six most common chemical elements CHNOPS that constitute living organisms. This map shows a biogeochemical cycle of sulfur compounds and how different microorganisms are responsible for chemical transformations under different environments including atmospheric, hydrospheric and lithospheric environments. Details of chemical reactions and responsible enzymes are shown in map00920 for Sulfur metabolism. Here chemical transformations are represented by KEGG modules, including sulfur reduction from elemental sulfur to hydrogen sulfide by sulfur-reducing bacteria and archaea, sulfide oxidation from hydrogen sulfide to elemental sulfur by sulfur-oxidizing phototrophs, sulfur oxidataion from thiosulfate to sulfate by sulfur-oxidizing chemotrophs, dissimilatory sulfate reduction by sulfate-reducing bacteria and archaea, and assimilatory sulfate reduction by both prokaryotes and eukaryotes excluding animals.

Reactions:
Sulfite => Hydrogen sulfide. Hydrogen sulfide + 3 NADP+ + 3 H2O <=> Sulfite + 3 NADPH + 3 H+ (R00858, EC 1.8.1.2). Catalysed by sulfite reductase (NADPH) flavoprotein alpha-component: X998_2602.
Hydrogen sulfide => L-Cysteine. O-Acetyl-L-serine + Hydrogen sulfide <=> L-Cysteine + Acetate (R00897, EC 2.5.1.47). Catalysed by cysteine synthase: cysK (X998_0544).

Other genes on the map:
X998_0756: DoxX family protein [K16937; EC 1.8.5.2]

Modules complete in this genome:
Cysteine biosynthesis, serine => cysteine (M00021)
